Bacteroides intestinalis 341, DSM 17393 (cgj-tang/MAMBO_MCMC_run): Glycerophospholipid metabolism
Organism: Bacteroides intestinalis
123 reactions and 15 genes.
The model file names no subsystems; reactions are grouped by the subsystem or pathway that their identifiers have in BiGG, VMH, KEGG or MetaCyc, so a group may be only a fragment of its pathway.

reaction | equation | compartment | EC | gene rule | PMID
AGPAT120: 1-tetradecanoyl-sn-glycerol 3-phosphate O-acyltransferase (n-C12:0) | 1-acyl-sn-glycerol 3-phosphate(2-) + Dodecanoyl-ACP (n-C12:0ACP) → acyl carrier protein + 1,2-didodecanoyl-sn-glycerol 3-phosphate | cytosol | 2.3.1.51 | 0000000.0.peg.2729 | -
2MBCOATA: 2-methylbutanoyl-CoA[acyl-carrier-protein] transferase | 2-methylbutanoyl-CoA(4-) + acyl carrier protein ⇌ 2-methylbutanoyl-ACP,2-methylbutyryl-ACP + CoA | cytosol | 2.3.1.180 | 0000000.0.peg.2048 | -
AIHPDCOATA: 14-methyl-hexa-decanoyl-ACP[acyl-carrier-protein] transferase | 14-methyl-hexa-decanoyl-ACP + CoA ⇌ acyl carrier protein + fa12coa,Anteiso-C17:0 CoA Anteisoheptadecanoyl-CoA | cytosol | 2.3.1.180 | 0000000.0.peg.2048 | -
AIPDCOATA: 12-methyl-tetra-decanoyl-ACP[acyl-carrier-protein] transferase | 12-methyl-tetra-decanoyl-ACP + CoA ⇌ acyl carrier protein + fa4coa,Anteiso-C15:0 CoA Anteisopentadecanoyl-CoA | cytosol | 2.3.1.180 | 0000000.0.peg.2048 | -
IBCOATA: 2-methylpropionyl-CoA[acyl-carrier-protein] transferase | acyl carrier protein + isobutyryl-CoA(4-) ⇌ 2-methylpropionyl-ACP,isobutyryl-ACP + CoA | cytosol | 2.3.1.180 | 0000000.0.peg.2048 | -
IHDCOATA: 14-methyl-pentadecanoyl-ACP[acyl-carrier-protein] transferase | 14-methyl-pentadecanoyl-ACP + CoA ⇌ acyl carrier protein + fa6coa,Iso-C16:0 CoA Isohexadecanoyl-CoA | cytosol | 2.3.1.180 | 0000000.0.peg.2048 | -
IHPDCOATA: 15-methyl-hexa-decanoyl-ACP[acyl-carrier-protein] transferase | 15-methyl-hexa-decanoyl-ACP + CoA ⇌ acyl carrier protein + fa11coa, Iso-C17:0 CoA Isoheptadecanoyl-CoA | cytosol | 2.3.1.180 | 0000000.0.peg.2048 | -
IPDCOATA: 13-methyl-tetra-decanoyl-ACP[acyl-carrier-protein] transferase | 13-methyl-tetra-decanoyl-ACP + CoA ⇌ acyl carrier protein + fa3coa,Iso-C15:0 CoA Isopentadecanoyl-CoA | cytosol | 2.3.1.180 | 0000000.0.peg.2048 | -
ITDCOATA: 12-methyl-tridecanoyl-ACP[acyl-carrier-protein] transferase | 12-methyl-tridecanoyl-ACP + CoA ⇌ acyl carrier protein + fa1coa,Iso-C14:0 CoA Isotetradecanoyl-CoA | cytosol | 2.3.1.180 | 0000000.0.peg.2048 | -
IVCOATA: 3-methylbutanoyl-CoA[acyl-carrier-protein] transferase | acyl carrier protein + Isovaleryl-CoA ⇌ 3-methylbutanoyl-ACP,isovaleryl-ACP + CoA | cytosol | 2.3.1.180 | 0000000.0.peg.2048 | -
PMTCOATA: hexadecanoyl-ACP[acyl-carrier-protein] transferase | CoA + Palmitoyl-ACP (n-C16:0ACP) ⇌ acyl carrier protein + Palmitoyl-CoA (n-C16:0CoA) | cytosol | 2.3.1.180 | 0000000.0.peg.2048 | -
STCOATA: stearyl-ACP[acyl-carrier-protein] transferase | CoA + Octadecanoyl-ACP (n-C18:0ACP) ⇌ acyl carrier protein + Stearoyl-CoA (n-C18:0CoA) | cytosol | 2.3.1.180 | 0000000.0.peg.2048 | -
TDCOATA: tetradecanoyl-ACP[acyl-carrier-protein] transferase | CoA + Myristoyl-ACP (n-C14:0ACP) ⇌ acyl carrier protein + Tetradecanoyl-CoA (n-C14:0CoA) | cytosol | 2.3.1.180 | 0000000.0.peg.2048 | -
ACOAAGPAT140: myristoyl-1-acylglycerol-3-phosphate O-acyltransferase | 1-tetradecanoyl-sn-glycerol 3-phosphate + Tetradecanoyl-CoA (n-C14:0CoA) → CoA + 1,2-ditetradecanoyl-sn-glycerol 3-phosphate | cytosol | 2.3.1.51 | 0000000.0.peg.2729 | -
DASYN140: CDP-diacylglycerol synthetase (n-C14:0) | CTP + H+ + 1,2-ditetradecanoyl-sn-glycerol 3-phosphate → CDP-1,2-ditetradecanoylglycerol + Diphosphate | cytosol | 2.7.7.41 | 0000000.0.peg.4276 | -
PGSA140: Phosphatidylglycerol synthase (n-C14:0) | CDP-1,2-ditetradecanoylglycerol + Glycerol 3-phosphate → CMP + H+ + Phosphatidylglycerophosphate (ditetradecanoyl, n-C14:0) | cytosol | 2.7.8.5 | 0000000.0.peg.2755 | -
PGPP140: phosphatidylglycerol phosphate phosphatase (n-C14:0) | H2O + Phosphatidylglycerophosphate (ditetradecanoyl, n-C14:0) → Phosphatidylglycerol (ditetradecanoyl, n-C14:0) + phosphate | cytosol | 3.1.3.27 | 0000000.0.peg.2757 | -
CLPNS140: myristoyl-cardiolipin synthase | 2 Phosphatidylglycerol (ditetradecanoyl, n-C14:0) ⇌ cardiolipin (tetratetradecanoyl, n-C14:0) + Glycerol | cytosol | 2.7.8.- | 0000000.0.peg.4325 or 0000000.0.peg.4718 | -
CLPNS160: palmitoyl-cardiolipin synthase | 2 Phosphatidylglycerol (dihexadecanoyl, n-C16:0) ⇌ cardiolipin (tetrahexadecanoyl, n-C16:0) + Glycerol | cytosol | 2.7.8.- | 0000000.0.peg.4325 or 0000000.0.peg.4718 | -
CLPNS180: stearoyl-cardiolipin synthase | 2 Phosphatidylglycerol (dioctadecanoyl, n-C18:0) ⇌ cardiolipin (tetraoctadecanoyl, n-C18:0) + Glycerol | cytosol | 2.7.8.- | 0000000.0.peg.4325 or 0000000.0.peg.4718 | -
CLPNSAI15: anteisopentadecanoyl-cardiolipin synthase | 2 Phosphatidylglycerol (12-methyl-tetradecanoyl, anteiso-C15) ⇌ cardiolipin (12-methyl-tetradecanoyl, anteiso-C15) + Glycerol | cytosol | 2.7.8.- | 0000000.0.peg.4325 or 0000000.0.peg.4718 | -
CLPNSAI17: anteisoheptadecanoyl-cardiolipin synthase | 2 Phosphatidylglycerol (14-methyl-hexadecanoyl, anteiso-C17) ⇌ cardiolipin (14-methyl-hexadecanoyl, anteiso-C17) + Glycerol | cytosol | 2.7.8.- | 0000000.0.peg.4325 or 0000000.0.peg.4718 | -
CLPNSI14: isotetradecanoyl-cardiolipin synthase | 2 Phosphatidylglycerol (12-methyltridecanoyl, iso-C14) ⇌ cardiolipin (12-methyl-tridecanoyl, iso-C14) + Glycerol | cytosol | 2.7.8.- | 0000000.0.peg.4325 or 0000000.0.peg.4718 | -
CLPNSI15: isopentadecanoyl-cardiolipin synthase | 2 Phosphatidylglycerol (13-methyltetradecanoyl, iso-C15) ⇌ cardiolipin (13-methyl-tetradecanoyl, iso-C15) + Glycerol | cytosol | 2.7.8.- | 0000000.0.peg.4325 or 0000000.0.peg.4718 | -
CLPNSI16: isohexadecanoyl-cardiolipin synthase | 2 Phosphatidylglycerol (14-methylpentadecanoyl, iso-C16) ⇌ cardiolipin (14-methyl-pentadecanoyl, iso-C16) + Glycerol | cytosol | 2.7.8.- | 0000000.0.peg.4325 or 0000000.0.peg.4718 | -
CLPNSI17: isoheptadecanoyl-cardiolipin synthase | 2 Phosphatidylglycerol (15-methyl-hexadecanoyl, iso-C17) ⇌ cardiolipin (15-methyl-hexadecanoyl, iso-C17) + Glycerol | cytosol | 2.7.8.- | 0000000.0.peg.4325 or 0000000.0.peg.4718 | -
PSSA140: Phosphatidylserine syntase (n-C14:0) | CDP-1,2-ditetradecanoylglycerol + L-serine → CMP + H+ + phosphatidylserine (ditetradecanoyl, n-C14:0) | cytosol | 2.7.8.8 | 0000000.0.peg.4365 | -
PSD140: Phosphatidylserine decarboxylase (n-C14:0) | H+ + phosphatidylserine (ditetradecanoyl, n-C14:0) → CO2 + phosphatidylethanolamine (ditetradecanoyl, n-C14:0) | cytosol | 4.1.1.65 | 0000000.0.peg.4364 | -
ACOAAGPAT180: stearoyl-1-acylglycerol-3-phosphate O-acyltransferase | 1-octadecanoyl-sn-glycerol 3-phosphate + Stearoyl-CoA (n-C18:0CoA) → CoA + 1,2-dioctadecanoyl-sn-glycerol 3-phosphate | cytosol | 2.3.1.51 | 0000000.0.peg.2729 | -
DASYN180: CDP-diacylglycerol synthetase (n-C18:0) | CTP + H+ + 1,2-dioctadecanoyl-sn-glycerol 3-phosphate → CDP-1,2-dioctadecanoylglycerol + Diphosphate | cytosol | 2.7.7.41 | 0000000.0.peg.4276 | -
PGSA180: Phosphatidylglycerol synthase (n-C18:0) | CDP-1,2-dioctadecanoylglycerol + Glycerol 3-phosphate → CMP + H+ + Phosphatidylglycerophosphate (dioctadecanoyl, n-C18:0) | cytosol | 2.7.8.5 | 0000000.0.peg.2755 | -
PGPP180: phosphatidylglycerol phosphate phosphatase (n-C18:0) | H2O + Phosphatidylglycerophosphate (dioctadecanoyl, n-C18:0) → Phosphatidylglycerol (dioctadecanoyl, n-C18:0) + phosphate | cytosol | 3.1.3.27 | 0000000.0.peg.2757 | -
PSSA180: Phosphatidylserine syntase (n-C18:0) | CDP-1,2-dioctadecanoylglycerol + L-serine → CMP + H+ + phosphatidylserine (dioctadecanoyl, n-C18:0) | cytosol | 2.7.8.8 | 0000000.0.peg.4365 | -
PSD180: Phosphatidylserine decarboxylase (n-C18:0) | H+ + phosphatidylserine (dioctadecanoyl, n-C18:0) → CO2 + phosphatidylethanolamine (dioctadecanoyl, n-C18:0) | cytosol | 4.1.1.65 | 0000000.0.peg.4364 | -
PAPA180: Phosphatidate phosphatase (n-C18:0) | H2O + 1,2-dioctadecanoyl-sn-glycerol 3-phosphate → 1,2-Diacyl-sn-glycerol (dioctadecanoyl, n-C18:0) + phosphate | cytosol | 3.1.3.4 | - | -
DAGK180: diacylglycerol kinase (n-C18:0) | 1,2-Diacyl-sn-glycerol (dioctadecanoyl, n-C18:0) + ATP → ADP + H+ + 1,2-dioctadecanoyl-sn-glycerol 3-phosphate | cytosol | 2.7.1.107 | 0000000.0.peg.2156 | -
ACOAAGPAT160: palmitoyl-1-acylglycerol-3-phosphate O-acyltransferase | 1-hexadecanoyl-sn-glycerol 3-phosphate + Palmitoyl-CoA (n-C16:0CoA) → CoA + 1,2-dihexadecanoyl-sn-glycerol 3-phosphate | cytosol | 2.3.1.51 | 0000000.0.peg.2729 | -
DASYN160: CDP-diacylglycerol synthetase (n-C16:0) | CTP + H+ + 1,2-dihexadecanoyl-sn-glycerol 3-phosphate → CDP-1,2-dihexadecanoylglycerol + Diphosphate | cytosol | 2.7.7.41 | 0000000.0.peg.4276 | -
PGSA160: Phosphatidylglycerol synthase (n-C16:0) | CDP-1,2-dihexadecanoylglycerol + Glycerol 3-phosphate → CMP + H+ + Phosphatidylglycerophosphate (dihexadecanoyl, n-C16:0) | cytosol | 2.7.8.5 | 0000000.0.peg.2755 | -
PGPP160: phosphatidylglycerol phosphate phosphatase (n-C16:0) | H2O + Phosphatidylglycerophosphate (dihexadecanoyl, n-C16:0) → Phosphatidylglycerol (dihexadecanoyl, n-C16:0) + phosphate | cytosol | 3.1.3.27 | 0000000.0.peg.2757 | -
PSSA160: Phosphatidylserine syntase (n-C16:0) | CDP-1,2-dihexadecanoylglycerol + L-serine → CMP + H+ + phosphatidylserine (dihexadecanoyl, n-C16:0) | cytosol | 2.7.8.8 | 0000000.0.peg.4365 | -
PSD160: Phosphatidylserine decarboxylase (n-C16:0) | H+ + phosphatidylserine (dihexadecanoyl, n-C16:0) → CO2 + phosphatidylethanolamine (dihexadecanoyl, n-C16:0) | cytosol | 4.1.1.65 | 0000000.0.peg.4364 | -
ACOAAGPATI14: isotetradecanoyl-1-acylglycerol-3-phosphate O-acyltransferase | 1-isotetradecanoyl-sn-glycerol 3-phosphate (12-methyl-tridecanoyl, iso-C14) + fa1coa,Iso-C14:0 CoA Isotetradecanoyl-CoA → CoA + H+ + 1,2-diisotetradecanoyl-sn-glycerol 3-phosphate (12-methyl-tridecanoyl, iso-C14) | cytosol | 2.3.1.51 | 0000000.0.peg.2729 | -
DASYNI14: isotetradecanoyl-phosphatidate cytidylyltransferase | CTP + H+ + 1,2-diisotetradecanoyl-sn-glycerol 3-phosphate (12-methyl-tridecanoyl, iso-C14) → CDP-1,2-diisotetradecanoylglycerol (12-methyl-tridecanoyl, iso-C14) + Diphosphate | cytosol | 2.7.7.41 | 0000000.0.peg.4276 | -
PGSAI14: isotetradecanoyl-CDPdiacylglycerolsn-glycerol-3-phosphate 3-phosphatidyltransferase | CDP-1,2-diisotetradecanoylglycerol (12-methyl-tridecanoyl, iso-C14) + Glycerol 3-phosphate → CMP + H+ + Phosphatidylglycerophosphate (12-methyltridecanoyl, iso-C14) | cytosol | 2.7.8.5 | 0000000.0.peg.2755 | -
PGPPI14: isotetradecanoyl-Phosphatidylglycerophosphate phosphohydrolase | H2O + Phosphatidylglycerophosphate (12-methyltridecanoyl, iso-C14) → Phosphatidylglycerol (12-methyltridecanoyl, iso-C14) + phosphate | cytosol | 3.1.3.27 | 0000000.0.peg.2757 | -
PSSAI14: isotetradecanoyl-CDPdiacylglycerol-serine O-phosphatidyltransferase | CDP-1,2-diisotetradecanoylglycerol (12-methyl-tridecanoyl, iso-C14) + L-serine → CMP + H+ + Phosphatidylserine (12-methyl-tridecanoyl, iso-C14) | cytosol | 2.7.8.8 | 0000000.0.peg.4365 | -
PSDI14: isotetradecanoyl-phosphatidylserine decarboxylase | H+ + Phosphatidylserine (12-methyl-tridecanoyl, iso-C14) → CO2 + Phosphatidylethanolamine (12-methyl-tridecanoyl, iso-C14) | cytosol | 4.1.1.65 | 0000000.0.peg.4364 | -
ACOAAGPATI15: isopentadecanoyl-1-acylglycerol-3-phosphate O-acyltransferase | 1-isopentadecanoyl-sn-glycerol 3-phosphate (13-methyl-tetradecanoyl, iso-C15) + fa3coa,Iso-C15:0 CoA Isopentadecanoyl-CoA → CoA + H+ + 1,2-diisopentadecanoyl-sn-glycerol 3-phosphate (13-methyl-tetradecanoyl, iso-C15) | cytosol | 2.3.1.51 | 0000000.0.peg.2729 | -
DASYNI15: isopentadecanoyl-phosphatidate cytidylyltransferase | CTP + H+ + 1,2-diisopentadecanoyl-sn-glycerol 3-phosphate (13-methyl-tetradecanoyl, iso-C15) → CDP-1,2-diisopentadecanoylglycerol (13-methyl-tetradecanoyl, iso-C15) + Diphosphate | cytosol | 2.7.7.41 | 0000000.0.peg.4276 | -
PGSAI15: isopentadecanoyl-CDPdiacylglycerolsn-glycerol-3-phosphate 3-phosphatidyltransferase | CDP-1,2-diisopentadecanoylglycerol (13-methyl-tetradecanoyl, iso-C15) + Glycerol 3-phosphate → CMP + H+ + Phosphatidylglycerophosphate (13-methyltetradecanoyl, iso-C15) | cytosol | 2.7.8.5 | 0000000.0.peg.2755 | -
PGPPI15: isopentadecanoyl-Phosphatidylglycerophosphate phosphohydrolase | H2O + Phosphatidylglycerophosphate (13-methyltetradecanoyl, iso-C15) → Phosphatidylglycerol (13-methyltetradecanoyl, iso-C15) + phosphate | cytosol | 3.1.3.27 | 0000000.0.peg.2757 | -
PSSAI15: isopentadecanoyl-CDPdiacylglycerol-serine O-phosphatidyltransferase | CDP-1,2-diisopentadecanoylglycerol (13-methyl-tetradecanoyl, iso-C15) + L-serine → CMP + H+ + Phosphatidylserine (13-methyl-tetradecanoyl, iso-C15) | cytosol | 2.7.8.8 | 0000000.0.peg.4365 | -
PSDI15: isopentadecanoyl-phosphatidylserine decarboxylase | H+ + Phosphatidylserine (13-methyl-tetradecanoyl, iso-C15) → CO2 + Phosphatidylethanolamine (13-methyl-tetradecanoyl, iso-C15) | cytosol | 4.1.1.65 | 0000000.0.peg.4364 | -
ACOAAGPATI17: isoheptadecanoyl-1-acylglycerol-3-phosphate O-acyltransferase | 1-isoheptadecanoyl-sn-glycerol 3-phosphate (15-methyl-hexadecanoyl, iso-C17) + fa11coa, Iso-C17:0 CoA Isoheptadecanoyl-CoA → CoA + 1,2-diisoheptadecanoyl-sn-glycerol 3-phosphate (15-methyl-hexadecanoyl, iso-C17) | cytosol | 2.3.1.51 | 0000000.0.peg.2729 | -
DASYNI17: isoheptadecanoyl-phosphatidate cytidylyltransferase | CTP + H+ + 1,2-diisoheptadecanoyl-sn-glycerol 3-phosphate (15-methyl-hexadecanoyl, iso-C17) → CDP-1,2-diisoheptadecanoylglycerol (15-methyl-hexadecanoyl, iso-C17) + Diphosphate | cytosol | 2.7.7.41 | 0000000.0.peg.4276 | -
PGSAI17: isoheptadecanoyl-CDPdiacylglycerolsn-glycerol-3-phosphate 3-phosphatidyltransferase | CDP-1,2-diisoheptadecanoylglycerol (15-methyl-hexadecanoyl, iso-C17) + Glycerol 3-phosphate → CMP + H+ + Phosphatidylglycerophosphate (15-methyl-hexadecanoyl, iso-C17) | cytosol | 2.7.8.5 | 0000000.0.peg.2755 | -
PGPPI17: isoheptadecanoyl-Phosphatidylglycerophosphate phosphohydrolase | H2O + Phosphatidylglycerophosphate (15-methyl-hexadecanoyl, iso-C17) → Phosphatidylglycerol (15-methyl-hexadecanoyl, iso-C17) + phosphate | cytosol | 3.1.3.27 | 0000000.0.peg.2757 | -
PSSAI17: isoheptadecanoyl-CDPdiacylglycerol-serine O-phosphatidyltransferase | CDP-1,2-diisoheptadecanoylglycerol (15-methyl-hexadecanoyl, iso-C17) + L-serine → CMP + H+ + Phosphatidylserine (15-methyl-hexadecanoyl, iso-C17) | cytosol | 2.7.8.8 | 0000000.0.peg.4365 | -
PSDI17: isoheptadecanoyl-phosphatidylserine decarboxylase | H+ + Phosphatidylserine (15-methyl-hexadecanoyl, iso-C17) → CO2 + Phosphatidylethanolamine (15-methyl-hexadecanoyl, iso-C17) | cytosol | 4.1.1.65 | 0000000.0.peg.4364 | -
PAI17P: isoheptadecanoyl-phosphatidic acid phosphatase | H2O + 1,2-diisoheptadecanoyl-sn-glycerol 3-phosphate (15-methyl-hexadecanoyl, iso-C17) → 1,2-Diisoheptadecanoyl-sn-glycerol + phosphate | cytosol | 3.1.3.4 | - | -
IHDGK: isoheptadecanoyl-Diacylglycerol kinase | 1,2-Diisoheptadecanoyl-sn-glycerol + ATP → ADP + H+ + 1,2-diisoheptadecanoyl-sn-glycerol 3-phosphate (15-methyl-hexadecanoyl, iso-C17) | cytosol | 2.7.1.107 | 0000000.0.peg.2156 | -
ACOAAGPATI16: isohexadecanoyl-1-acylglycerol-3-phosphate O-acyltransferase | 1-isohexadecanoyl-sn-glycerol 3-phosphate (14-methyl-pentadecanoyl, iso-C16) + fa6coa,Iso-C16:0 CoA Isohexadecanoyl-CoA → CoA + H+ + 1,2-diisohexadecanoyl-sn-glycerol 3-phosphate (14-methyl-pentadecanoyl, iso-C16) | cytosol | 2.3.1.51 | 0000000.0.peg.2729 | -
DASYNI16: isohexadecanoyl-phosphatidate cytidylyltransferase | CTP + H+ + 1,2-diisohexadecanoyl-sn-glycerol 3-phosphate (14-methyl-pentadecanoyl, iso-C16) → CDP-1,2-diisohexadecanoylglycerol (14-methyl-pentadecanoyl, iso-C16) + Diphosphate | cytosol | 2.7.7.41 | 0000000.0.peg.4276 | -
PGSAI16: isohexadecanoyl-CDPdiacylglycerolsn-glycerol-3-phosphate 3-phosphatidyltransferase | CDP-1,2-diisohexadecanoylglycerol (14-methyl-pentadecanoyl, iso-C16) + Glycerol 3-phosphate → CMP + H+ + Phosphatidylglycerophosphate (14-methylpentadecanoyl, iso-C16) | cytosol | 2.7.8.5 | 0000000.0.peg.2755 | -
PGPPI16: isohexadecanoyl-Phosphatidylglycerophosphate phosphohydrolase | H2O + Phosphatidylglycerophosphate (14-methylpentadecanoyl, iso-C16) → Phosphatidylglycerol (14-methylpentadecanoyl, iso-C16) + phosphate | cytosol | 3.1.3.27 | 0000000.0.peg.2757 | -
PSSAI16: isohexadecanoyl-CDPdiacylglycerol-serine O-phosphatidyltransferase | CDP-1,2-diisohexadecanoylglycerol (14-methyl-pentadecanoyl, iso-C16) + L-serine → CMP + H+ + Phosphatidylserine (14-methyl-pentadecanoyl, iso-C16) | cytosol | 2.7.8.8 | 0000000.0.peg.4365 | -
PSDI16: isohexadecanoyl-phosphatidylserine decarboxylase | H+ + Phosphatidylserine (14-methyl-pentadecanoyl, iso-C16) → CO2 + Phosphatidylethanolamine (14-methyl-pentadecanoyl, iso-C16) | cytosol | 4.1.1.65 | 0000000.0.peg.4364 | -
ACOAAGPATAI15: anteisopentadecanoyl-1-acylglycerol-3-phosphate O-acyltransferase | 1-anteisopentadecanoyl-sn-glycerol 3-phosphate (12-methyl-tetradecanoyl, anteiso-C15) + fa4coa,Anteiso-C15:0 CoA Anteisopentadecanoyl-CoA → CoA + H+ + 1,2-dianteisopentadecanoyl-sn-glycerol 3-phosphate (12-methyl-tetradecanoyl, anteiso-C15) | cytosol | 2.3.1.51 | 0000000.0.peg.2729 | -
DASYNAI15: anteisopentadecanoyl-phosphatidate cytidylyltransferase | CTP + H+ + 1,2-dianteisopentadecanoyl-sn-glycerol 3-phosphate (12-methyl-tetradecanoyl, anteiso-C15) → CDP-1,2-dianteisopentadecanoylglycerol (12-methyl-tetradecanoyl, anteiso-C15) + Diphosphate | cytosol | 2.7.7.41 | 0000000.0.peg.4276 | -
PGSAAI15: anteisopentadecanoyl-CDPdiacylglycerolsn-glycerol-3-phosphate 3-phosphatidyltransferase | CDP-1,2-dianteisopentadecanoylglycerol (12-methyl-tetradecanoyl, anteiso-C15) + Glycerol 3-phosphate → CMP + H+ + Phosphatidylglycerophosphate (12-methyl-tetradecanoyl, anteiso-C15) | cytosol | 2.7.8.5 | 0000000.0.peg.2755 | -
PGPPAI15: anteisopentadecanoyl-Phosphatidylglycerophosphate phosphohydrolase | H2O + Phosphatidylglycerophosphate (12-methyl-tetradecanoyl, anteiso-C15) → Phosphatidylglycerol (12-methyl-tetradecanoyl, anteiso-C15) + phosphate | cytosol | 3.1.3.27 | 0000000.0.peg.2757 | -
PSSAAI15: anteisopentadecanoyl-CDPdiacylglycerol-serine O-phosphatidyltransferase | CDP-1,2-dianteisopentadecanoylglycerol (12-methyl-tetradecanoyl, anteiso-C15) + L-serine → CMP + H+ + Phosphatidylserine (12-methyl-tetradecanoyl, anteiso-C15) | cytosol | 2.7.8.8 | 0000000.0.peg.4365 | -
PSDAI15: anteisopentadecanoyl-phosphatidylserine decarboxylase | H+ + Phosphatidylserine (12-methyl-tetradecanoyl, anteiso-C15) → CO2 + Phosphatidylethanolamine (12-methyl-tetradecanoyl, anteiso-C15) | cytosol | 4.1.1.65 | 0000000.0.peg.4364 | -
ACOAAGPATAI17: anteisoheptadecanoyl-1-acylglycerol-3-phosphate O-acyltransferase | 1-anteisoheptadecanoyl-sn-glycerol 3-phosphate (14-methyl-hexadecanoyl, anteiso-C17) + fa12coa,Anteiso-C17:0 CoA Anteisoheptadecanoyl-CoA → CoA + 1,2-dianteisoheptadecanoyl-sn-glycerol 3-phosphate (14-methyl-hexadecanoyl, anteiso-C17) | cytosol | 2.3.1.51 | 0000000.0.peg.2729 | -
DASYNAI17: anteisoheptadecanoyl-phosphatidate cytidylyltransferase | CTP + H+ + 1,2-dianteisoheptadecanoyl-sn-glycerol 3-phosphate (14-methyl-hexadecanoyl, anteiso-C17) → CDP-1,2-dianteisoheptadecanoylglycerol (14-methyl-hexadecanoyl, anteiso-C17) + Diphosphate | cytosol | 2.7.7.41 | 0000000.0.peg.4276 | -
PGSAAI17: anteisoheptadecanoyl-CDPdiacylglycerolsn-glycerol-3-phosphate 3-phosphatidyltransferase | CDP-1,2-dianteisoheptadecanoylglycerol (14-methyl-hexadecanoyl, anteiso-C17) + Glycerol 3-phosphate → CMP + H+ + Phosphatidylglycerophosphate (14-methyl-hexadecanoyl, anteiso-C17) | cytosol | 2.7.8.5 | 0000000.0.peg.2755 | -
PGPPAI17: anteisoheptadecanoyl-Phosphatidylglycerophosphate phosphohydrolase | H2O + Phosphatidylglycerophosphate (14-methyl-hexadecanoyl, anteiso-C17) → Phosphatidylglycerol (14-methyl-hexadecanoyl, anteiso-C17) + phosphate | cytosol | 3.1.3.27 | 0000000.0.peg.2757 | -
PSSAAI17: anteisoheptadecanoyl-CDPdiacylglycerol-serine O-phosphatidyltransferase | CDP-1,2-dianteisoheptadecanoylglycerol (14-methyl-hexadecanoyl, anteiso-C17) + L-serine → CMP + H+ + Phosphatidylserine (14-methyl-hexadecanoyl, anteiso-C17) | cytosol | 2.7.8.8 | 0000000.0.peg.4365 | -
PSDAI17: anteisoheptadecanoyl-phosphatidylserine decarboxylase | H+ + Phosphatidylserine (14-methyl-hexadecanoyl, anteiso-C17) → CO2 + Phosphatidylethanolamine (14-methyl-hexadecanoyl, anteiso-C17) | cytosol | 4.1.1.65 | 0000000.0.peg.4364 | -
PAAI17P: anteisoheptadecanoyl-phosphatidic acid phosphatase | H2O + 1,2-dianteisoheptadecanoyl-sn-glycerol 3-phosphate (14-methyl-hexadecanoyl, anteiso-C17) → 1,2-Dianteisoheptadecanoyl-sn-glycerol + phosphate | cytosol | 3.1.3.4 | - | -
IAHDGK: anteisoheptadecanoyl-Diacylglycerol kinase | 1,2-Dianteisoheptadecanoyl-sn-glycerol + ATP → ADP + H+ + 1,2-dianteisoheptadecanoyl-sn-glycerol 3-phosphate (14-methyl-hexadecanoyl, anteiso-C17) | cytosol | 2.7.1.107 | 0000000.0.peg.2156 | -
DASYN120: CDP-diacylglycerol synthetase (n-C12:0) | CTP + H+ + 1,2-didodecanoyl-sn-glycerol 3-phosphate → CDP-1,2-didodecanoylglycerol + Diphosphate | cytosol | 2.7.7.41 | 0000000.0.peg.4276 | -
PGSA120: Phosphatidylglycerol synthase (n-C12:0) | CDP-1,2-didodecanoylglycerol + Glycerol 3-phosphate → CMP + H+ + Phosphatidylglycerophosphate (didodecanoyl, n-C12:0) | cytosol | 2.7.8.5 | 0000000.0.peg.2755 | -
PGPP120: phosphatidylglycerol phosphate phosphatase (n-C14:0) | H2O + Phosphatidylglycerophosphate (didodecanoyl, n-C12:0) → Phosphatidylglycerol (didodecanoyl, n-C12:0) + phosphate | cytosol | 3.1.3.27 | 0000000.0.peg.2757 | -
PSSA120: Phosphatidylserine syntase (n-C12:0) | CDP-1,2-didodecanoylglycerol + L-serine → CMP + H+ + phosphatidylserine (didodecanoyl, n-C12:0) | cytosol | 2.7.8.8 | 0000000.0.peg.4365 | -
PSD120: Phosphatidylserine decarboxylase (n-C12:0) | H+ + phosphatidylserine (didodecanoyl, n-C12:0) → CO2 + phosphatidylethanolamine (didodecanoyl, n-C12:0) | cytosol | 4.1.1.65 | 0000000.0.peg.4364 | -
AGPAT141: 1-tetradec-7-enoyl-sn-glycerol 3-phosphate O-acyltransferase (n-C14:1) | 1-tetradec-7-enoyl-sn-glycerol 3-phosphate + cis-tetradec-7-enoyl-[acyl-carrier protein] (n-C14:1) → acyl carrier protein + 1,2-ditetradec-7-enoyl-sn-glycerol 3-phosphate | cytosol | 2.3.1.51 | 0000000.0.peg.2729 | -
DASYN141: CDP-diacylglycerol synthetase (n-C14:1) | CTP + H+ + 1,2-ditetradec-7-enoyl-sn-glycerol 3-phosphate → CDP-1,2-ditetradec-7-enoylglycerol + Diphosphate | cytosol | 2.7.7.41 | 0000000.0.peg.4276 | -
PGSA141: Phosphatidylglycerol synthase (n-C14:1) | CDP-1,2-ditetradec-7-enoylglycerol + Glycerol 3-phosphate → CMP + H+ + Phosphatidylglycerophosphate (ditetradec-7-enoyl, n-C14:1) | cytosol | 2.7.8.5 | 0000000.0.peg.2755 | -
PGPP141: phosphatidylglycerol phosphate phosphatase (n-C14:1) | H2O + Phosphatidylglycerophosphate (ditetradec-7-enoyl, n-C14:1) → Phosphatidylglycerol (ditetradec-7-enoyl, n-C14:1) + phosphate | cytosol | 3.1.3.27 | 0000000.0.peg.2757 | -
PSSA141: Phosphatidylserine syntase (n-C14:1) | CDP-1,2-ditetradec-7-enoylglycerol + L-serine → CMP + H+ + phosphatidylserine (ditetradec-7-enoyl, n-C14:1) | cytosol | 2.7.8.8 | 0000000.0.peg.4365 | -
PSD141: Phosphatidylserine decarboxylase (n-C14:1) | H+ + phosphatidylserine (ditetradec-7-enoyl, n-C14:1) → CO2 + phosphatidylethanolamine (ditetradec-7-enoyl, n-C14:1) | cytosol | 4.1.1.65 | 0000000.0.peg.4364 | -
AGPAT160: 1-hexadecanoyl-sn-glycerol 3-phosphate O-acyltransferase (n-C16:0) | 1-hexadecanoyl-sn-glycerol 3-phosphate + Palmitoyl-ACP (n-C16:0ACP) → acyl carrier protein + 1,2-dihexadecanoyl-sn-glycerol 3-phosphate | cytosol | 2.3.1.51 | 0000000.0.peg.2729 | -
AGPAT161: 1-hexadec-7-enoyl-sn-glycerol 3-phosphate O-acyltransferase (n-C16:1) | 1-hexadec-9-enoyl-sn-glycerol 3-phosphate + cis-hexadec-9-enoyl-[acyl-carrier protein] (n-C16:1) → acyl carrier protein + 1,2-dihexadec-9-enoyl-sn-glycerol 3-phosphate | cytosol | 2.3.1.51 | 0000000.0.peg.2729 | -
DASYN161: CDP-diacylglycerol synthetase (n-C16:1) | CTP + H+ + 1,2-dihexadec-9-enoyl-sn-glycerol 3-phosphate → CDP-1,2-dihexadec-9-enoylglycerol + Diphosphate | cytosol | 2.7.7.41 | 0000000.0.peg.4276 | -
PGSA161: Phosphatidylglycerol synthase (n-C16:1) | CDP-1,2-dihexadec-9-enoylglycerol + Glycerol 3-phosphate → CMP + H+ + Phosphatidylglycerophosphate (dihexadec-9-enoyl, n-C16:1) | cytosol | 2.7.8.5 | 0000000.0.peg.2755 | -
PGPP161: phosphatidylglycerol phosphate phosphatase (n-C16:1) | H2O + Phosphatidylglycerophosphate (dihexadec-9-enoyl, n-C16:1) → Phosphatidylglycerol (dihexadec-9-enoyl, n-C16:1) + phosphate | cytosol | 3.1.3.27 | 0000000.0.peg.2757 | -
PSSA161: Phosphatidylserine syntase (n-C16:1) | CDP-1,2-dihexadec-9-enoylglycerol + L-serine → CMP + H+ + phosphatidylserine (dihexadec-9-enoyl, n-C16:1) | cytosol | 2.7.8.8 | 0000000.0.peg.4365 | -
PSD161: Phosphatidylserine decarboxylase (n-C16:1) | H+ + phosphatidylserine (dihexadec-9-enoyl, n-C16:1) → CO2 + phosphatidylethanolamine (dihexadec-9enoyl, n-C16:1) | cytosol | 4.1.1.65 | 0000000.0.peg.4364 | -
AGPAT180: 1-octadecanoyl-sn-glycerol 3-phosphate O-acyltransferase (n-C18:0) | 1-octadecanoyl-sn-glycerol 3-phosphate + Octadecanoyl-ACP (n-C18:0ACP) → acyl carrier protein + 1,2-dioctadecanoyl-sn-glycerol 3-phosphate | cytosol | 2.3.1.51 | 0000000.0.peg.2729 | -
AGPAT181: 1-octadec-7-enoyl-sn-glycerol 3-phosphate O-acyltransferase (n-C18:1) | 1-octadec-11-enoyl-sn-glycerol 3-phosphate + cis-octadec-11-enoyl-[acyl-carrier protein] (n-C18:1) → acyl carrier protein + 1,2-dioctadec-11-enoyl-sn-glycerol 3-phosphate | cytosol | 2.3.1.51 | 0000000.0.peg.2729 | -
DASYN181: CDP-diacylglycerol synthetase (n-C18:1) | CTP + H+ + 1,2-dioctadec-11-enoyl-sn-glycerol 3-phosphate → CDP-1,2-dioctadec-11-enoylglycerol + Diphosphate | cytosol | 2.7.7.41 | 0000000.0.peg.4276 | -
PGSA181: Phosphatidylglycerol synthase (n-C18:1) | CDP-1,2-dioctadec-11-enoylglycerol + Glycerol 3-phosphate → CMP + H+ + Phosphatidylglycerophosphate (dioctadec-11-enoyl, n-C18:1) | cytosol | 2.7.8.5 | 0000000.0.peg.2755 | -
PGPP181: phosphatidylglycerol phosphate phosphatase (n-C18:1) | H2O + Phosphatidylglycerophosphate (dioctadec-11-enoyl, n-C18:1) → Phosphatidylglycerol (dioctadec-11-enoyl, n-C18:1) + phosphate | cytosol | 3.1.3.27 | 0000000.0.peg.2757 | -
PSSA181: Phosphatidylserine syntase (n-C18:1) | CDP-1,2-dioctadec-11-enoylglycerol + L-serine → CMP + H+ + phosphatidylserine (dioctadec-11-enoyl, n-C18:1) | cytosol | 2.7.8.8 | 0000000.0.peg.4365 | -
PSD181: Phosphatidylserine decarboxylase (n-C18:1) | H+ + phosphatidylserine (dioctadec-11-enoyl, n-C18:1) → CO2 + phosphatidylethanolamine (dioctadec-11-enoyl, n-C18:1) | cytosol | 4.1.1.65 | 0000000.0.peg.4364 | -
DAGK120: diacylglycerol kinase (n-C12:0) | 1,2-Diacyl-sn-glycerol (didodecanoyl, n-C12:0) + ATP → ADP + H+ + 1,2-didodecanoyl-sn-glycerol 3-phosphate | cytosol | 2.7.1.107 | 0000000.0.peg.2156 | -
DAGK140: diacylglycerol kinase (n-C14:0) | 1,2-Diacyl-sn-glycerol (ditetradecanoyl, n-C14:0) + ATP → ADP + H+ + 1,2-ditetradecanoyl-sn-glycerol 3-phosphate | cytosol | 2.7.1.107 | 0000000.0.peg.2156 | -
DAGK141: diacylglycerol kinase (n-C14:1) | 1,2-Diacyl-sn-glycerol (ditetradec-7-enoyl, n-C14:1) + ATP → ADP + H+ + 1,2-ditetradec-7-enoyl-sn-glycerol 3-phosphate | cytosol | 2.7.1.107 | 0000000.0.peg.2156 | -
DAGK160: diacylglycerol kinase (n-C16:0) | 1,2-Diacyl-sn-glycerol (dihexadecanoyl, n-C16:0) + ATP → ADP + H+ + 1,2-dihexadecanoyl-sn-glycerol 3-phosphate | cytosol | 2.7.1.107 | 0000000.0.peg.2156 | -
DAGK161: diacylglycerol kinase (n-C16:1) | 1,2-Diacyl-sn-glycerol (dihexadec-9-enoyl, n-C16:1) + ATP → ADP + H+ + 1,2-dihexadec-9-enoyl-sn-glycerol 3-phosphate | cytosol | 2.7.1.107 | 0000000.0.peg.2156 | -
DAGK181: diacylglycerol kinase (n-C18:1) | 1,2-Diacyl-sn-glycerol (dioctadec-11-enoyl, n-C18:1) + ATP → ADP + H+ + 1,2-dioctadec-11-enoyl-sn-glycerol 3-phosphate | cytosol | 2.7.1.107 | 0000000.0.peg.2156 | -
GPDDA1: Glycerophosphodiester phosphodiesterase (Glycerophosphocholine) | sn-Glycero-3-phosphocholine + H2O → Choline + Glycerol 3-phosphate + H+ | cytosol | 3.1.4.46 | 0000000.0.peg.1486 or 0000000.0.peg.1795 or 0000000.0.peg.2559 or 0000000.0.peg.2782 | -
G3PAT140: glycerol-3-phosphate acyltransferase (C14:0) | Glycerol 3-phosphate + Myristoyl-ACP (n-C14:0ACP) → 1-tetradecanoyl-sn-glycerol 3-phosphate + acyl carrier protein | cytosol | 2.3.1.15 | - | -
AGPAT140: 1-tetradecanoyl-sn-glycerol 3-phosphate O-acyltransferase (n-C14:0) | 1-tetradecanoyl-sn-glycerol 3-phosphate + Myristoyl-ACP (n-C14:0ACP) → acyl carrier protein + 1,2-ditetradecanoyl-sn-glycerol 3-phosphate | cytosol | 2.3.1.51 | 0000000.0.peg.2729 | -
G3PD1: glycerol-3-phosphate dehydrogenase (NAD) | Glycerol 3-phosphate + NAD+ ⇌ Dihydroxyacetone phosphate + H+ + NADH | cytosol | 1.1.1.94 | 0000000.0.peg.257 | -
GPDDA2: Glycerophosphodiester phosphodiesterase (Glycerophosphoethanolamine) | sn-Glycero-3-phosphoethanolamine + H2O → etha + Glycerol 3-phosphate + H+ | cytosol | 3.1.4.46 | 0000000.0.peg.1486 or 0000000.0.peg.1795 or 0000000.0.peg.2559 or 0000000.0.peg.2782 | -
GPDDA4: Glycerophosphodiester phosphodiesterase (Glycerophosphoglycerol) | Glycerophosphoglycerol + H2O → Glycerol 3-phosphate + Glycerol + H+ | cytosol | 3.1.4.46 | 0000000.0.peg.1486 or 0000000.0.peg.1795 or 0000000.0.peg.2559 or 0000000.0.peg.2782 | -
IAPDGK: anteisopentadecanoyl-Diacylglycerol kinase | 1,2-Dianteisopentadecanoyl-sn-glycerol + ATP → ADP + H+ + 1,2-dianteisopentadecanoyl-sn-glycerol 3-phosphate (12-methyl-tetradecanoyl, anteiso-C15) | cytosol | 2.7.1.107 | 0000000.0.peg.2156 | -
IHXDGK: isohexadecanoyl-Diacylglycerol kinase | 1,2-Diisohexadecanoyl-sn-glycerol + ATP → ADP + H+ + 1,2-diisohexadecanoyl-sn-glycerol 3-phosphate (14-methyl-pentadecanoyl, iso-C16) | cytosol | 2.7.1.107 | 0000000.0.peg.2156 | -
IPDGK: isopentadecanoyl-Diacylglycerol kinase | 1,2-Diisopentadecanoyl-sn-glycerol + ATP → ADP + H+ + 1,2-diisopentadecanoyl-sn-glycerol 3-phosphate (13-methyl-tetradecanoyl, iso-C15) | cytosol | 2.7.1.107 | 0000000.0.peg.2156 | -
ITDGK: isotetradecanoyl-Diacylglycerol kinase | 1,2-Diisotetradecanoyl-sn-glycerol + ATP → ADP + H+ + 1,2-diisotetradecanoyl-sn-glycerol 3-phosphate (12-methyl-tridecanoyl, iso-C14) | cytosol | 2.7.1.107 | 0000000.0.peg.2156 | -